CDP-diacylglycerol biosynthesis I in Roseburia hominis
Subsystem of Generated by homology with MetaCyc database (JunGeng/Microbiota-D3), a genome-scale metabolic model of Roseburia hominis. It holds 3 reactions and 3 genes.

- ACYL-COA + ACYL-SN-GLYCEROL-3P => CoA + 1-acyl-2-hexadecenoyl-sn-glycero-3-phosphate in the system. lysophosphatidate acyltransferase;acyl-CoA:1-acyl-sn-glycerol-3-phosphate 2-O-acyltransferase;1-acyl-sn-glycerol-3-phosphate acyltransferase gamma;1-acyl-sn-glycerol-3-phosphate acyltransferase epsilon;1-acyl-sn-glycerol-3-phosphate acyl transferase;1-acyl-sn-glycerol-3-phosphate acyltransferase delta;1-acyl-sn-glycerol-3-phosphate acyltransferase beta;1-acyl-sn-glycero-3-phosphate acyltransferase (EC 2.3.1.51), encoded by WP_014080739.1.
- CTP + 1-acyl-2-hexadecenoyl-sn-glycero-3-phosphate + H+ => CDP-DAG + diphosphate in the system. phosphatidate cytidylyltransferase;CTP:phosphatidate cytidyltransferase;CDP-diacylglycerol synthase (EC 2.7.7.41), encoded by WP_014079590.1.
- glycerone phosphate + NADH-P-OR-NOP + H+ => sn-glycerol 3-phosphate + NAD(P)+ in the system. glycerol-3-phosphate dehydrogenase (EC 1.1.1.94), encoded by WP_014080088.1.